Phosphatidylethanolamine Biosynthesis PE(14:0/20:4(5Z,7E,11Z,14Z)-OH(9)) (SMP0127096, PW128715)

Organism: Homo sapiens
Category: Metabolite Pathway / Metabolic

Description:
Phosphatidylethanolamines (PE) are a class of phospholipids that incorporate a phosphoric acid headgroup into a diacylglycerol backbone. They are the second most abundant phospholipid in eukaryotic cell membranes, and contrary to phosphatidylcholine, it is concentrated with phosphatidylserine in the cell membrane's inner leaflet. In Homo sapiens, there exist two phosphatidylethanolamine biosynthesis pathways. In the visualization, all enzymes that are dark green in colour are membrane-localized. The first pathway synthesizes phosphatidylethanolamine from ethanolamine via the Kennedy pathway. First, the cytosol-localized enzyme choline/ethanolamine kinase catalyzes the conversion of choline into phosphocholine. Second, choline-phosphate cytidylyltransferase, localized to the endoplasmic reticulum membrane, catalyzes the conversion of phosphocholine to CDP-choline. Last, choline/ethanolaminephosphotransferase catalyzes phosphatidylcholine biosynthesis from CDP-choline. It requires either magnesium or manganese ions as cofactors. Phosphatidylethanolamine is also synthesized from phosphatidylserine at the mitochondrial inner membrane by phosphatidylserine decarboxylase. Phosphatidylserine, itself, is synthesized using a base-exchange reaction with phosphatidylcholine. This reaction is catalyzed by phosphatidylserine synthase which is located in the endoplasmic reticulum membrane.

Proteins:
Choline/ethanolamine kinase (CHKB, Q9Y259); Ethanolamine-phosphate cytidylyltransferase (PCYT2, Q99447); PhosphatidylSerine SYnthase; Choline/EthanolaminePhosphoTransferase

Genes in the diagram:
CHKA, PTDSS1, PISD, CEPT1

Metabolites:
Adenosine diphosphate; Adenosine triphosphate; Carbon dioxide; CDP-ethanolamine; Choline; Cytidine monophosphate; Cytidine triphosphate; Ethanolamine; Hydrogen Ion; L-Serine; O-Phosphoethanolamine; Phosphatidylcholine; Pyrophosphate

Reactions among these elements:
1. Ethanolamine + Adenosine triphosphate => O-Phosphoethanolamine + Adenosine diphosphate + Hydrogen Ion; catalysed by Choline/ethanolamine kinase (CHKA)
2. Cytidine triphosphate + O-Phosphoethanolamine => Pyrophosphate + CDP-ethanolamine; catalysed by Ethanolamine-phosphate cytidylyltransferase (PCYT2)

References:
PMID 22791820, PMID 10893425, PMID 19915674, PMID 1618328, PMID 16554811, PMID 15489334, PMID 9083101, PMID 14702039